# Microbial metabolism in diverse environments - Natrinema sp. J7-2 (part 2 of 2)
KEGG pathway nat01120
Organism: Natrinema sp. J7-2 (Prokaryotes > Archaea > Methanobacteriota > Natrinema)
Genes are placed on KEGG's reference pathway by orthology. The organism may not use every step.
Only part of this genome's gene assignments is listed here.

Further reactions:
* 10-Formyltetrahydrofolate <=> 5,10-Methenyltetrahydrofolate. 5,10-Methenyltetrahydrofolate + H2O <=> 10-Formyltetrahydrofolate + H+ (R01655, EC 3.5.4.9). Catalysed by methylenetetrahydrofolate dehydrogenase (NADP+) / methenyltetrahydrofolate cyclohydrolase: NJ7G_3410.
* 5,10-Methenyltetrahydrofolate <=> 5,10-Methylenetetrahydrofolate. 5,10-Methylenetetrahydrofolate + NADP+ <=> 5,10-Methenyltetrahydrofolate + NADPH (R01220, EC 1.5.1.5). Catalysed by methylenetetrahydrofolate dehydrogenase (NADP+) / methenyltetrahydrofolate cyclohydrolase: NJ7G_3410.
* Maleic acid <=> Fumarate (R01087, EC 5.2.1.1). Catalysed by maleate isomerase: NJ7G_2903.
* (2R)-3-Sulfolactate <=> 3-Sulfopyruvate. (2R)-3-Sulfolactate + NAD+ <=> 3-Sulfopyruvate + NADH + H+ (R07136, EC 1.1.1.37). Catalysed by malate dehydrogenase: NJ7G_0417.
* Oxaloacetate <=> Phosphoenolpyruvate. ATP + Oxaloacetate <=> ADP + Phosphoenolpyruvate + CO2 (R00341, EC 4.1.1.49). Catalysed by phosphoenolpyruvate carboxykinase (ATP): NJ7G_3047.
* (S)-Malate <=> Pyruvate + CO2. (S)-Malate + NADP+ <=> Pyruvate + CO2 + NADPH + H+ (R00216, EC 1.1.1.40). Catalysed by malate dehydrogenase (oxaloacetate-decarboxylating)(NADP+): NJ7G_1467.
* 3'-Phosphoadenylyl sulfate <=> Sulfite. Thioredoxin + 3'-Phosphoadenylyl sulfate <=> Thioredoxin disulfide + Sulfite + Adenosine 3',5'-bisphosphate (R02021, EC 1.8.4.8). Catalysed by phosphoadenosine phosphosulfate reductase: NJ7G_0903.
* 2-Oxo-2,3-dihydrofuran-5-acetate <=> 3-Oxoadipate. 2-Oxo-2,3-dihydrofuran-5-acetate + H2O <=> 3-Oxoadipate (R02991, EC 3.1.1.24). Catalysed by 3-oxoadipate enol-lactonase: NJ7G_0488, NJ7G_1078.
* Nitrite <=> Nitric oxide. Nitric oxide + H2O + Ferricytochrome c <=> Nitrite + Ferrocytochrome c + H+ (R00783, EC 1.7.2.1). Catalysed by nitrite reductase (NO-forming): NJ7G_2432, NJ7G_3094; nitrite reductase (NO-forming) / hydroxylamine reductase: NJ7G_3464.
* Nitrite <=> Nitric oxide. Nitric oxide + H2O + Oxidized azurin <=> Nitrite + Reduced azurin + H+ (R00785, EC 1.7.2.1). Catalysed by nitrite reductase (NO-forming): NJ7G_2432, NJ7G_3094; nitrite reductase (NO-forming) / hydroxylamine reductase: NJ7G_3464.
* Nitrite <=> Ammonia. Ammonia + 2 H2O + 6 Oxidized ferredoxin <=> Nitrite + 6 Reduced ferredoxin + 6 H+ (R00790, EC 1.7.7.1). Catalysed by ferredoxin-nitrite reductase: NJ7G_0304.
* Nitric oxide <=> Nitrous oxide. 2 Nitric oxide + 2 Ferrocytochrome c + 2 H+ <=> Nitrous oxide + 2 Ferricytochrome c + H2O (R00294, EC 1.7.2.5). Catalysed by nitric oxide reductase subunit B: NJ7G_0368.
* Acetaldehyde <=> Acetate. Acetaldehyde + NAD+ + H2O <=> Acetate + NADH + H+ (R00710, EC 1.2.1.3). Catalysed by aldehyde dehydrogenase (NAD+): NJ7G_0204, NJ7G_1123, NJ7G_1141, NJ7G_1947.
* Acetate <=> Acetyl-CoA. ATP + Acetate + CoA <=> ADP + Acetyl-CoA + Orthophosphate (R00229, EC 6.2.1.13). Catalysed by acetate---CoA ligase (ADP-forming): NJ7G_3477.
* Pyruvate <=> Phosphoenolpyruvate. ATP + Pyruvate <=> ADP + Phosphoenolpyruvate (R00200, EC 2.7.1.40). Catalysed by pyruvate kinase: NJ7G_4196.
* Phosphoenolpyruvate <=> Enolpyruvoyl-2-diphospho-5'-guanosine. Phosphoenolpyruvate + GTP <=> Enolpyruvoyl-2-diphospho-5'-guanosine + Diphosphate (R12646, EC 2.7.7.105). Catalysed by 2-phospho-L-lactate/phosphoenolpyruvate guanylyltransferase: NJ7G_3939.
* Enolpyruvoyl-2-diphospho-5'-guanosine + 7,8-Didemethyl-8-hydroxy-5-deazariboflavin <=> Dehydro coenzyme F420-0. Enolpyruvoyl-2-diphospho-5'-guanosine + 7,8-Didemethyl-8-hydroxy-5-deazariboflavin <=> GMP + Dehydro coenzyme F420-0 (R12648, EC 2.7.8.28). Catalysed by LPPG:FO 2-phospho-L-lactate transferase: NJ7G_0764.
* Pyruvate <=> Acetyl-CoA. Pyruvate + CoA + NAD+ <=> Acetyl-CoA + CO2 + NADH + H+ (R00209, EC 1.2.1.104). Catalysed by pyruvate dehydrogenase E1 component subunit alpha: NJ7G_0036; pyruvate dehydrogenase E1 component subunit beta: NJ7G_0035; dihydrolipoyl dehydrogenase: NJ7G_0008; pyruvate dehydrogenase E2 component (dihydrolipoyllysine-residue acetyltransferase): NJ7G_0034.
* (S)-3-Hydroxybutanoyl-CoA <=> Acetoacetyl-CoA. (S)-3-Hydroxybutanoyl-CoA + NADP+ <=> Acetoacetyl-CoA + NADPH + H+ (R01976, EC 1.1.1.157). Catalysed by 3-hydroxybutyryl-CoA dehydrogenase: NJ7G_0116, NJ7G_1902.
* L-Glutamate <=> L-Glutamine. 2 L-Glutamate + 2 Oxidized ferredoxin <=> L-Glutamine + 2-Oxoglutarate + 2 Reduced ferredoxin + 2 H+ (R00021, EC 1.4.7.1). Catalysed by glutamate synthase (ferredoxin): NJ7G_2607.
* L-Glutamate <=> 2-Oxoglutarate. L-Glutamate + NAD+ + H2O <=> 2-Oxoglutarate + Ammonia + NADH + H+ (R00243, EC 1.4.1.3). Catalysed by glutamate dehydrogenase (NAD(P)+): NJ7G_1599, NJ7G_1939, NJ7G_2174, NJ7G_3635.
* 2-Oxoglutarate <=> Succinyl-CoA. 2-Oxoglutarate + CoA + NAD+ <=> Succinyl-CoA + CO2 + NADH + H+ (R08549, EC 1.2.1.105). Catalysed by dihydrolipoyl dehydrogenase: NJ7G_0008.
* 4-Aminobutanoate <=> Succinate semialdehyde. 4-Aminobutanoate + 2-Oxoglutarate <=> Succinate semialdehyde + L-Glutamate (R01648, EC 2.6.1.19). Catalysed by 4-aminobutyrate aminotransferase: NJ7G_1940, NJ7G_1943.
* L-Glutamate <=> L-Glutamyl-tRNA(Glu). tRNA(Glu) + L-Glutamate + ATP <=> L-Glutamyl-tRNA(Glu) + Diphosphate + AMP (R05578, EC 6.1.1.17). Catalysed by glutamyl-tRNA synthetase: NJ7G_1114.
* L-Glutamyl-tRNA(Glu) <=> (S)-4-Amino-5-oxopentanoate. L-Glutamyl-tRNA(Glu) + NADPH + H+ <=> (S)-4-Amino-5-oxopentanoate + tRNA(Glu) + NADP+ (R04109, EC 1.2.1.70). Catalysed by glutamyl-tRNA reductase: NJ7G_2499, NJ7G_3460.
* (S)-4-Amino-5-oxopentanoate <=> 5-Aminolevulinate. 5-Aminolevulinate <=> (S)-4-Amino-5-oxopentanoate (R02272, EC 5.4.3.8). Catalysed by glutamate-1-semialdehyde 2,1-aminomutase: NJ7G_0367.
* 5-Aminolevulinate <=> Porphobilinogen. 2 5-Aminolevulinate <=> Porphobilinogen + 2 H2O (R00036, EC 4.2.1.24). Catalysed by porphobilinogen synthase: NJ7G_0364.
* Porphobilinogen <=> Hydroxymethylbilane. 4 Porphobilinogen + H2O <=> Hydroxymethylbilane + 4 Ammonia (R00084, EC 2.5.1.61). Catalysed by hydroxymethylbilane synthase: NJ7G_0370.
* Hydroxymethylbilane <=> Uroporphyrinogen III. Hydroxymethylbilane <=> Uroporphyrinogen III + H2O (R03165, EC 4.2.1.75). Catalysed by uroporphyrinogen-III synthase: NJ7G_0372.
* Uroporphyrinogen III <=> Precorrin 2. 2 S-Adenosyl-L-methionine + Uroporphyrinogen III <=> 2 S-Adenosyl-L-homocysteine + Precorrin 2 (R03194, EC 2.1.1.107). Catalysed by uroporphyrin-III C-methyltransferase: NJ7G_0371.
* 3-Phospho-D-glycerate <=> 3-Phosphonooxypyruvate. 3-Phospho-D-glycerate + NAD+ <=> 3-Phosphonooxypyruvate + NADH + H+ (R01513, EC 1.1.1.95). Catalysed by D-3-phosphoglycerate dehydrogenase / 2-oxoglutarate reductase: NJ7G_0555.
* D-Glyceraldehyde 3-phosphate <=> 3-Phospho-D-glycerate. D-Glyceraldehyde 3-phosphate + NADP+ + H2O <=> 3-Phospho-D-glycerate + NADPH + H+ (R01058, EC 1.2.1.90). Catalysed by glyceraldehyde-3-phosphate dehydrogenase [NAD(P)+]: NJ7G_3347.
* D-Glyceraldehyde 3-phosphate <=> 3-Phospho-D-glycerate. D-Glyceraldehyde 3-phosphate + NAD+ + H2O <=> 3-Phospho-D-glycerate + NADH + H+ (R10860, EC 1.2.1.90). Catalysed by glyceraldehyde-3-phosphate dehydrogenase [NAD(P)+]: NJ7G_3347.
* Glycerone phosphate <=> Methylglyoxal. Glycerone phosphate <=> Methylglyoxal + Orthophosphate (R01016, EC 4.2.3.3). Catalysed by methylglyoxal synthase: NJ7G_2096.
* D-Ribose 5-phosphate <=> 5-Phospho-alpha-D-ribose 1-diphosphate. ATP + D-Ribose 5-phosphate <=> AMP + 5-Phospho-alpha-D-ribose 1-diphosphate (R01049, EC 2.7.6.1). Catalysed by ribose-phosphate pyrophosphokinase: NJ7G_0549.
* L-Serine <=> O-Acetyl-L-serine. L-Serine + Acetyl-CoA <=> O-Acetyl-L-serine + CoA (R00586, EC 2.3.1.30). Catalysed by serine O-acetyltransferase: NJ7G_0429.
* Hydrogen sulfide + O-Acetyl-L-serine <=> Acetate + L-Cysteine. O-Acetyl-L-serine + Hydrogen sulfide <=> L-Cysteine + Acetate (R00897, EC 2.5.1.47). Catalysed by cysteine synthase: NJ7G_3435.
* L-Serine <=> 5,10-Methylenetetrahydromethanopterin. L-Serine + 5,6,7,8-Tetrahydromethanopterin <=> 5,10-Methylenetetrahydromethanopterin + Glycine + H2O (R09099, EC 2.1.2.1). Catalysed by glycine hydroxymethyltransferase: NJ7G_3408.
* 2-Phospho-D-glycerate <=> 3-Phospho-D-glycerate (R01518, EC 5.4.2.12). Catalysed by 2,3-bisphosphoglycerate-independent phosphoglycerate mutase: NJ7G_3891.
* alpha-D-Glucose 6-phosphate <=> beta-D-Fructose 6-phosphate (R02740, EC 5.3.1.9). Catalysed by glucose-6-phosphate isomerase: NJ7G_2732.
* Coenzyme F420 <=> Reduced coenzyme F420. Coenzyme F420 + Hydrogen <=> Reduced coenzyme F420 (R03025, EC 1.12.98.1). Catalysed by coenzyme F420 hydrogenase subunit beta: NJ7G_0302.
* L-Aspartate 4-semialdehyde <=> (2S,4S)-4-Hydroxy-2,3,4,5-tetrahydrodipicolinate. L-Aspartate 4-semialdehyde + Pyruvate <=> (2S,4S)-4-Hydroxy-2,3,4,5-tetrahydrodipicolinate + H2O (R10147, EC 4.3.3.7). Catalysed by 4-hydroxy-tetrahydrodipicolinate synthase: NJ7G_4051.
* L-2,4-Diaminobutanoate <=> 1,3-Diaminopropane. L-2,4-Diaminobutanoate <=> 1,3-Diaminopropane + CO2 (R07650, EC 4.1.1.86). Catalysed by L-2,4-diaminobutyrate decarboxylase: NJ7G_0331, NJ7G_2274.
* 3-Oxopimeloyl-CoA <=> Glutaryl-CoA. 3-Oxopimeloyl-CoA + CoA <=> Glutaryl-CoA + Acetyl-CoA (R05586, EC 2.3.1.16). Catalysed by acetyl-CoA acyltransferase: NJ7G_0114, NJ7G_0174.
* (S)-Allantoin <=> Allantoate. (S)-Allantoin + H2O <=> Allantoate (R02425, EC 3.5.2.5). Catalysed by allantoinase: NJ7G_1362.
* Ammonia <=> L-Glutamine. ATP + L-Glutamate + Ammonia <=> ADP + Orthophosphate + L-Glutamine (R00253, EC 6.3.1.2). Catalysed by glutamine synthetase: NJ7G_1637, NJ7G_2663.
* Dimethyl sulfide <=> Dimethyl sulfoxide. Dimethyl sulfide + Menaquinone + H2O <=> Dimethyl sulfoxide + Menaquinol (R09501, EC 1.8.5.3). Catalysed by dimethyl sulfoxide reductase iron-sulfur subunit: NJ7G_4127; dimethyl sulfoxide reductase membrane subunit: NJ7G_4128; anaerobic dimethyl sulfoxide reductase subunit A: NJ7G_4126.
* Acrylic acid <=> Propenoyl-CoA. Acetyl-CoA + Acrylic acid <=> Acetate + Propenoyl-CoA (R05509, EC 2.8.3.12). Catalysed by glutaconate CoA-transferase, subunit A: NJ7G_2307; glutaconate CoA-transferase, subunit B: NJ7G_2308.
* Methanethiol <=> Hydrogen sulfide. Methanethiol + Oxygen + H2O <=> Hydrogen sulfide + Formaldehyde + Hydrogen peroxide (R01851, EC 1.8.3.4). Catalysed by methanethiol oxidase: NJ7G_0663.
* Thiosulfate <=> Sulfite. Thiosulfate + Cyanide ion <=> Sulfite + Thiocyanate (R01931, EC 2.8.1.1). Catalysed by thiosulfate/3-mercaptopyruvate sulfurtransferase: NJ7G_0292, NJ7G_0294.
* UDP-glucose <=> UDP-glucuronate. UDP-glucose + H2O + 2 NAD+ <=> UDP-glucuronate + 2 NADH + 2 H+ (R00286, EC 1.1.1.22). Catalysed by UDPglucose 6-dehydrogenase: NJ7G_1732.
* O-Phospho-L-serine <=> L-Serine. O-Phospho-L-serine + H2O <=> L-Serine + Orthophosphate (R00582, EC 3.1.3.3). Catalysed by phosphoserine phosphatase: NJ7G_0559.
* Ethanol <=> Acetaldehyde. Ethanol + NAD+ <=> Acetaldehyde + NADH + H+ (R00754, EC 1.1.1.1). Catalysed by alcohol dehydrogenase: NJ7G_0359, NJ7G_1014, NJ7G_2015.
* D-Fructose 1-phosphate <=> Glycerone phosphate. D-Fructose 1-phosphate <=> Glycerone phosphate + D-Glyceraldehyde (R02568, EC 4.1.2.13). Catalysed by fructose-bisphosphate aldolase, class I: NJ7G_3648; fructose-bisphosphate aldolase / 2-amino-3,7-dideoxy-D-threo-hept-6-ulosonate synthase: NJ7G_4134.
* beta-D-Glucose <=> beta-D-Glucose 6-phosphate. ATP + beta-D-Glucose <=> ADP + beta-D-Glucose 6-phosphate (R01600, EC 2.7.1.2). Catalysed by glucokinase: NJ7G_2413.
* alpha-D-Glucose <=> alpha-D-Glucose 6-phosphate. ATP + alpha-D-Glucose <=> ADP + alpha-D-Glucose 6-phosphate (R01786, EC 2.7.1.2). Catalysed by glucokinase: NJ7G_2413.
* D-Glucose 1-phosphate <=> alpha-D-Glucose 6-phosphate (R00959, EC 5.4.2.2). Catalysed by phosphomannomutase / phosphoglucomutase: NJ7G_0552.
* myo-Inositol <=> 2,4,6/3,5-Pentahydroxycyclohexanone. myo-Inositol + NAD+ <=> 2,4,6/3,5-Pentahydroxycyclohexanone + NADH + H+ (R01183, EC 1.1.1.18). Catalysed by myo-inositol 2-dehydrogenase / D-chiro-inositol 1-dehydrogenase: NJ7G_1389.
* Benzoyl phosphate <=> Benzoate. Benzoyl phosphate + H2O <=> Benzoate + Orthophosphate (R01421, EC 3.6.1.7). Catalysed by acylphosphatase: NJ7G_1510.
* Pyridoxine <=> Pyridoxal. Pyridoxine + NADP+ <=> Pyridoxal + NADPH + H+ (R01708, EC 1.1.1.65). Catalysed by pyridoxine 4-dehydrogenase: NJ7G_4251.
* L-Homoserine <=> O-Phospho-L-homoserine. ATP + L-Homoserine <=> ADP + O-Phospho-L-homoserine (R01771, EC 2.7.1.39). Catalysed by homoserine kinase: NJ7G_2473.
* O-Phospho-L-homoserine <=> L-Threonine. O-Phospho-L-homoserine + H2O <=> L-Threonine + Orthophosphate (R01466, EC 4.2.3.1). Catalysed by threonine synthase: NJ7G_0255, NJ7G_1990, NJ7G_2180.
* L-Homoserine <=> L-Aspartate 4-semialdehyde. L-Homoserine + NAD+ <=> L-Aspartate 4-semialdehyde + NADH + H+ (R01773, EC 1.1.1.3). Catalysed by homoserine dehydrogenase: NJ7G_2409.
* L-Homoserine <=> L-Aspartate 4-semialdehyde. L-Homoserine + NADP+ <=> L-Aspartate 4-semialdehyde + NADPH + H+ (R01775, EC 1.1.1.3). Catalysed by homoserine dehydrogenase: NJ7G_2409.
* L-Homoserine <=> O-Succinyl-L-homoserine. Succinyl-CoA + L-Homoserine <=> CoA + O-Succinyl-L-homoserine (R01777, EC 2.3.1.46). Catalysed by homoserine O-acetyltransferase/O-succinyltransferase: NJ7G_0561.
* N-Succinyl-LL-2,6-diaminoheptanedioate <=> LL-2,6-Diaminoheptanedioate. N-Succinyl-LL-2,6-diaminoheptanedioate + H2O <=> Succinate + LL-2,6-Diaminoheptanedioate (R02734, EC 3.5.1.18). Catalysed by succinyl-diaminopimelate desuccinylase: NJ7G_4045.
* LL-2,6-Diaminoheptanedioate <=> meso-2,6-Diaminoheptanedioate (R02735, EC 5.1.1.7). Catalysed by diaminopimelate epimerase: NJ7G_4046.
* meso-2,6-Diaminoheptanedioate <=> L-Lysine. meso-2,6-Diaminoheptanedioate <=> L-Lysine + CO2 (R00451, EC 4.1.1.20). Catalysed by diaminopimelate decarboxylase: NJ7G_4047.
* 7-Methyl-3-oxo-6-octenoyl-CoA <=> 5-Methylhex-4-enoyl-CoA + Acetyl-CoA. 7-Methyl-3-oxo-6-octenoyl-CoA + CoA <=> 5-Methylhex-4-enoyl-CoA + Acetyl-CoA (R08091, EC 2.3.1.16). Catalysed by acetyl-CoA acyltransferase: NJ7G_0114, NJ7G_0174.
* 5-Methyl-3-oxo-4-hexenoyl-CoA <=> 3-Methylcrotonyl-CoA. 5-Methyl-3-oxo-4-hexenoyl-CoA + CoA <=> 3-Methylcrotonyl-CoA + Acetyl-CoA (R08095, EC 2.3.1.16). Catalysed by acetyl-CoA acyltransferase: NJ7G_0114, NJ7G_0174.
* 4-Hydroxyphenylglyoxylate <=> 4-Hydroxybenzaldehyde. 4-Hydroxyphenylglyoxylate <=> 4-Hydroxybenzaldehyde + CO2 (R02672, EC 4.1.1.7). Catalysed by benzoylformate decarboxylase: NJ7G_1218.
* 2,3,4,5-Tetrahydrodipicolinate <=> (2S,4S)-4-Hydroxy-2,3,4,5-tetrahydrodipicolinate. 2,3,4,5-Tetrahydrodipicolinate + NAD+ + H2O <=> (2S,4S)-4-Hydroxy-2,3,4,5-tetrahydrodipicolinate + NADH + H+ (R04198, EC 1.17.1.8). Catalysed by 4-hydroxy-tetrahydrodipicolinate reductase: NJ7G_4050.
* 2,3,4,5-Tetrahydrodipicolinate <=> (2S,4S)-4-Hydroxy-2,3,4,5-tetrahydrodipicolinate. 2,3,4,5-Tetrahydrodipicolinate + NADP+ + H2O <=> (2S,4S)-4-Hydroxy-2,3,4,5-tetrahydrodipicolinate + NADPH + H+ (R04199, EC 1.17.1.8). Catalysed by 4-hydroxy-tetrahydrodipicolinate reductase: NJ7G_4050.
* 2,3,4,5-Tetrahydrodipicolinate <=> N-Succinyl-2-L-amino-6-oxoheptanedioate. Succinyl-CoA + 2,3,4,5-Tetrahydrodipicolinate + H2O <=> CoA + N-Succinyl-2-L-amino-6-oxoheptanedioate (R04365, EC 2.3.1.117). Catalysed by 2,3,4,5-tetrahydropyridine-2,6-dicarboxylate N-succinyltransferase: NJ7G_4049.
* Chloroacetaldehyde <=> Chloroacetic acid. Chloroacetaldehyde + NAD+ + H2O <=> Chloroacetic acid + NADH + H+ (R05286, EC 1.2.1.3). Catalysed by aldehyde dehydrogenase (NAD+): NJ7G_0204, NJ7G_1123, NJ7G_1141, NJ7G_1947.
* Chloroacetic acid <=> Glycolate. Chloroacetic acid + H2O <=> Glycolate + Hydrochloric acid (R05287, EC 3.8.1.2). Catalysed by 2-haloacid dehalogenase: NJ7G_0300.
* trans-3-Chloro-2-propene-1-ol <=> trans-3-Chloroallyl aldehyde. trans-3-Chloro-2-propene-1-ol + NAD+ <=> trans-3-Chloroallyl aldehyde + NADH + H+ (R05233, EC 1.1.1.1). Catalysed by alcohol dehydrogenase: NJ7G_0359, NJ7G_1014, NJ7G_2015.
* trans-3-Chloroallyl aldehyde <=> trans-3-Chloroacrylic acid. trans-3-Chloroallyl aldehyde + H2O <=> trans-3-Chloroacrylic acid + 2 H+ (R05237, EC 1.2.1.3). Catalysed by aldehyde dehydrogenase (NAD+): NJ7G_0204, NJ7G_1123, NJ7G_1141, NJ7G_1947.
* cis-3-Chloro-2-propene-1-ol <=> cis-3-Chloroallyl aldehyde. cis-3-Chloro-2-propene-1-ol + NAD+ <=> cis-3-Chloroallyl aldehyde + NADH + H+ (R05234, EC 1.1.1.1). Catalysed by alcohol dehydrogenase: NJ7G_0359, NJ7G_1014, NJ7G_2015.
* cis-3-Chloroallyl aldehyde <=> cis-3-Chloroacrylic acid. cis-3-Chloroallyl aldehyde + H2O <=> cis-3-Chloroacrylic acid + 2 H+ (R05238, EC 1.2.1.3). Catalysed by aldehyde dehydrogenase (NAD+): NJ7G_0204, NJ7G_1123, NJ7G_1141, NJ7G_1947.
* Benzoylacetyl-CoA <=> Benzoyl-CoA. Benzoylacetyl-CoA + CoA <=> Benzoyl-CoA + Acetyl-CoA (R05506, EC 2.3.1.16). Catalysed by acetyl-CoA acyltransferase: NJ7G_0114, NJ7G_0174.
* Lactoyl-CoA <=> (S)-Lactate. Lactoyl-CoA + Acetate <=> (S)-Lactate + Acetyl-CoA (R05508, EC 2.8.3.1). Catalysed by propionate CoA-transferase: NJ7G_1900.
* 1-Hydroxymethylnaphthalene <=> 1-Naphthaldehyde. 1-Hydroxymethylnaphthalene + NAD+ <=> 1-Naphthaldehyde + NADH + H+ (R06917, EC 1.1.1.1). Catalysed by alcohol dehydrogenase: NJ7G_0359, NJ7G_1014, NJ7G_2015.
* (2-Naphthyl)methanol <=> 2-Naphthaldehyde. (2-Naphthyl)methanol + NAD+ <=> 2-Naphthaldehyde + NADH + H+ (R06927, EC 1.1.1.1). Catalysed by alcohol dehydrogenase: NJ7G_0359, NJ7G_1014, NJ7G_2015.
* alpha-Oxo-benzeneacetic acid <=> Benzaldehyde. alpha-Oxo-benzeneacetic acid <=> Benzaldehyde + CO2 (R01764, EC 4.1.1.7). Catalysed by benzoylformate decarboxylase: NJ7G_1218.
* 2,4-Diamino-6-nitrotoluene <=> 2,4-Diamino-6-hydroxylaminotoluene (R08034, EC 1.2.7.1). Catalysed by pyruvate ferredoxin oxidoreductase alpha subunit: NJ7G_3606; pyruvate ferredoxin oxidoreductase beta subunit: NJ7G_3607.
* Links (R)-(+)-Citronellal and Citronellate. (R)-(+)-Citronellal + NAD+ + H2O <=> Citronellate + NADH + H+ (R08087, EC 1.2.1.-). Catalysed by citronellol/citronellal dehydrogenase: NJ7G_4058.
* Links (S)-(-)-Citronellal and Citronellate. (S)-(-)-Citronellal + NAD+ + H2O <=> Citronellate + NADH + H+ (R08096, EC 1.2.1.-). Catalysed by citronellol/citronellal dehydrogenase: NJ7G_4058.
* 1D-chiro-Inositol <=> 1-Keto-D-chiro-inositol. 1D-chiro-Inositol + NAD+ <=> 1-Keto-D-chiro-inositol + NADH + H+ (R09951, EC 1.1.1.369). Catalysed by myo-inositol 2-dehydrogenase / D-chiro-inositol 1-dehydrogenase: NJ7G_1389.
* Links beta-Citronellol and (R)-(+)-Citronellal. beta-Citronellol + NAD+ <=> (R)-(+)-Citronellal + NADH + H+ (R10125, EC 1.1.1.-). Catalysed by citronellol/citronellal dehydrogenase: NJ7G_4058.
* Links (-)-Citronellol and (S)-(-)-Citronellal. (-)-Citronellol + NAD+ <=> (S)-(-)-Citronellal + NADH + H+ (R10126, EC 1.1.1.-). Catalysed by citronellol/citronellal dehydrogenase: NJ7G_4058.
* D-Glucosaminate-6-phosphate <=> 2-Dehydro-3-deoxy-6-phospho-D-gluconate. D-Glucosaminate-6-phosphate <=> 2-Dehydro-3-deoxy-6-phospho-D-gluconate + Ammonia (R10408, EC 4.3.1.29). Catalysed by D-glucosaminate-6-phosphate ammonia-lyase: NJ7G_2712.
* 3,24-Dioxocholest-4-en-26-oyl-CoA <=> 3-Oxochol-4-en-24-oyl-CoA. 3,24-Dioxocholest-4-en-26-oyl-CoA + CoA <=> 3-Oxochol-4-en-24-oyl-CoA + Propanoyl-CoA (R13467, EC 2.3.1.16). Catalysed by acetyl-CoA acyltransferase: NJ7G_0114, NJ7G_0174.
* 3,22-Dioxochol-4-en-24-oyl-CoA <=> 3-Oxopregnene-20-carboxyl-CoA. 3,22-Dioxochol-4-en-24-oyl-CoA + CoA <=> 3-Oxopregnene-20-carboxyl-CoA + Acetyl-CoA (R13471, EC 2.3.1.16). Catalysed by acetyl-CoA acyltransferase: NJ7G_0114, NJ7G_0174.
* 3-[(3aS,4S,5R,7aS)-5-Hydroxy-7a-methyl-1-oxooctahydro-1H-inden-4-yl]-3-oxopropanoyl-CoA <=> (3aS,4S,5R,7aS)-5-Hydroxy-7a-methyl-1-oxooctahydro-1H-indene-4-carboxyl-CoA + Acetyl-CoA. 3-[(3aS,4S,5R,7aS)-5-Hydroxy-7a-methyl-1-oxooctahydro-1H-inden-4-yl]-3-oxopropanoyl-CoA + CoA <=> (3aS,4S,5R,7aS)-5-Hydroxy-7a-methyl-1-oxooctahydro-1H-indene-4-carboxyl-CoA + Acetyl-CoA (R13479, EC 2.3.1.16). Catalysed by acetyl-CoA acyltransferase: NJ7G_0114, NJ7G_0174.
* 9-Carboxy-6-methyl-3,7-dioxononanoyl-CoA <=> 7-Carboxy-4-methyl-5-oxoheptanoyl-CoA. 9-Carboxy-6-methyl-3,7-dioxononanoyl-CoA + CoA <=> 7-Carboxy-4-methyl-5-oxoheptanoyl-CoA + Acetyl-CoA (R13483, EC 2.3.1.16). Catalysed by acetyl-CoA acyltransferase: NJ7G_0114, NJ7G_0174.

Other genes on the map:
* NJ7G_0155: L-carnitine dehydratase/bile acid-inducible protein F [K01796; EC 5.1.99.4]
* NJ7G_1070: Alcohol dehydrogenase GroES domain protein [K22969; EC 1.1.1.47]
* NJ7G_2714: Alcohol dehydrogenase GroES domain protein [K22969; EC 1.1.1.47]
* NJ7G_2240: pectin degradation protein [K26933; EC 4.2.99.25]

Modules complete in this genome:
* F420 biosynthesis, archaea (M00378)
* CAM (Crassulacean acid metabolism), dark (M00168)
* Semi-phosphorylative Entner-Doudoroff pathway, gluconate => glycerate-3P (M00308)

Related pathways:
* Glycolysis / Gluconeogenesis; Citrate cycle (TCA cycle); Pentose phosphate pathway; Fructose and mannose metabolism; Ascorbate and aldarate metabolism; Purine metabolism; Glycine, serine and threonine metabolism; Lysine biosynthesis; Lysine degradation; Tyrosine metabolism; Phenylalanine metabolism; Benzoate degradation; Inositol phosphate metabolism; Pyruvate metabolism; Chloroalkane and chloroalkene degradation; Naphthalene degradation; Aminobenzoate degradation; Glyoxylate and dicarboxylate metabolism; Styrene degradation; Methane metabolism; Carbon fixation by Calvin cycle; Other carbon fixation pathways; Vitamin B6 metabolism; Nicotinate and nicotinamide metabolism; Pinene, camphor and geraniol degradation; Nitrogen metabolism; Sulfur metabolism
